Sphingolipid metabolism in Homo sapiens (part 2 of 2)
Subsystem of ecModel (SysBioChalmers/EnzymeConstrained_humanModels), a genome-scale metabolic model of Homo sapiens. It holds 197 reactions and 91 genes.

114. (No1) (HMR_8206No1)
   D-galactosyl-N-acylsphingosine [Golgi apparatus] + PAPS [Golgi apparatus] + 0.0002572 prot_Q99999 [extracellular] => H+ [Golgi apparatus] + PAP [Golgi apparatus] + sulfatide galactocerebroside [Golgi apparatus]
   Genes: GAL3ST1

115. (No1) (HMR_8209No1)
   H2O [lysosome] + sulfatide galactocerebroside [lysosome] + 1.6534e-05 prot_P15289 [extracellular] => D-galactosyl-N-acylsphingosine [lysosome] + H+ [lysosome] + sulfate [lysosome]
   Genes: ARSA

116. (No1) (HMR_8211No1)
   ceramide pool [lysosome] + H+ [lysosome] + H2O [lysosome] + 3.0466e-05 prot_Q13510 [extracellular] => fatty acid-LD-TG1 pool [lysosome] + sphingosine [lysosome]
   Genes: ASAH1

117. (No1) (HMR_8212No1)
   digalactosylceramide [Golgi apparatus] + PAPS [Golgi apparatus] + 0.0002572 prot_Q99999 [extracellular] => digalactosylceramidesulfate [Golgi apparatus] + H+ [Golgi apparatus] + PAP [Golgi apparatus]
   Genes: GAL3ST1

118. (No1) (HMR_8217No1)
   digalactosylceramide [lysosome] + H2O [lysosome] + 2.7778e-11 prot_P06280 [extracellular] => D-galactosyl-N-acylsphingosine [lysosome] + galactose [lysosome]
   Genes: GLA

119. (No1) (HMR_8233No1)
   H2O [endoplasmic reticulum] + sphinganine-1-phosphate [endoplasmic reticulum] + 2.8607e-07 prot_Q9BX95 [extracellular] => Pi [endoplasmic reticulum] + sphinganine [endoplasmic reticulum]
   Genes: SGPP1

120. (No1) (HMR_8235No1)
   H2O [endoplasmic reticulum] + sphingosine-1-phosphate [endoplasmic reticulum] + 2.8607e-07 prot_Q9BX95 [extracellular] => Pi [endoplasmic reticulum] + sphingosine [endoplasmic reticulum]
   Genes: SGPP1

121. (No1) (HMR_8238No1)
   H2O [endoplasmic reticulum] + sphingosine-1-phosphate [endoplasmic reticulum] + 4.6529e-06 prot_O95470 [extracellular] => ethanolamine-phosphate [endoplasmic reticulum] + H+ [endoplasmic reticulum] + palmitate [endoplasmic reticulum]
   Genes: SGPL1

122. (No1) (HMR_8248No1)
   ceramide pool [endoplasmic reticulum] + UDP-glucose [endoplasmic reticulum] + 0.10322 prot_Q16739 [extracellular] => glucosylceramide pool [endoplasmic reticulum] + H+ [endoplasmic reticulum] + UDP [endoplasmic reticulum]
   Genes: UGCG

123. (arm) (arm_HMR_0765)
   glucosylceramide pool + UDP-galactose => pmet_HMR_0765  (endoplasmic reticulum)
   Genes: GLT8D1 or B4GALT7 or PIGV or PIGB or POMGNT1 or B4GALT1 or UGGT2 or GALNT7 or B4GALT2 or B4GALT6 or PIGZ or B4GALT4 or STT3A or UGGT1 or PIGM or OGT or B4GALT5 or B4GALT3 or B3GALNT2 or POGLUT1 or STT3B or MGAT5B or B3GNT2 or POFUT3 or QTGAL or B3GNT4 or B3GNT5 or B4GALNT4 or B3GALT5 or B3GLCT or FUT4 or POFUT4 or B3GNT9

124. (No1) (HMR_0765No1)
   pmet_HMR_0765 [endoplasmic reticulum] + 5.4616e-08 prot_Q68CQ7 [extracellular] => H+ [endoplasmic reticulum] + LacCer pool [endoplasmic reticulum] + UDP [endoplasmic reticulum]
   Genes: GLT8D1

125. (No2) (HMR_0765No2)
   pmet_HMR_0765 [endoplasmic reticulum] + 5.4616e-08 prot_Q9UBV7 [extracellular] => H+ [endoplasmic reticulum] + LacCer pool [endoplasmic reticulum] + UDP [endoplasmic reticulum]
   Genes: B4GALT7

126. (No3) (HMR_0765No3)
   pmet_HMR_0765 [endoplasmic reticulum] + 5.4616e-08 prot_Q9NUD9 [extracellular] => H+ [endoplasmic reticulum] + LacCer pool [endoplasmic reticulum] + UDP [endoplasmic reticulum]
   Genes: PIGV

127. (No4) (HMR_0765No4)
   pmet_HMR_0765 [endoplasmic reticulum] + 5.4616e-08 prot_Q92521 [extracellular] => H+ [endoplasmic reticulum] + LacCer pool [endoplasmic reticulum] + UDP [endoplasmic reticulum]
   Genes: PIGB

128. (No5) (HMR_0765No5)
   pmet_HMR_0765 [endoplasmic reticulum] + 5.4616e-08 prot_Q8WZA1 [extracellular] => H+ [endoplasmic reticulum] + LacCer pool [endoplasmic reticulum] + UDP [endoplasmic reticulum]
   Genes: POMGNT1

129. (No6) (HMR_0765No6)
   5.4616e-08 prot_P15291 [extracellular] + pmet_HMR_0765 [endoplasmic reticulum] => H+ [endoplasmic reticulum] + LacCer pool [endoplasmic reticulum] + UDP [endoplasmic reticulum]
   Genes: B4GALT1

130. (No7) (HMR_0765No7)
   pmet_HMR_0765 [endoplasmic reticulum] + 5.4616e-08 prot_Q9NYU1 [extracellular] => H+ [endoplasmic reticulum] + LacCer pool [endoplasmic reticulum] + UDP [endoplasmic reticulum]
   Genes: UGGT2

131. (No8) (HMR_0765No8)
   5.4616e-08 prot_Q86SF2 [extracellular] + pmet_HMR_0765 [endoplasmic reticulum] => H+ [endoplasmic reticulum] + LacCer pool [endoplasmic reticulum] + UDP [endoplasmic reticulum]
   Genes: GALNT7

132. (No9) (HMR_0765No9)
   5.4616e-08 prot_O60909 [extracellular] + pmet_HMR_0765 [endoplasmic reticulum] => H+ [endoplasmic reticulum] + LacCer pool [endoplasmic reticulum] + UDP [endoplasmic reticulum]
   Genes: B4GALT2

133. (No10) (HMR_0765No10)
   pmet_HMR_0765 [endoplasmic reticulum] + 5.4616e-08 prot_Q9UBX8 [extracellular] => H+ [endoplasmic reticulum] + LacCer pool [endoplasmic reticulum] + UDP [endoplasmic reticulum]
   Genes: B4GALT6

134. (No11) (HMR_0765No11)
   pmet_HMR_0765 [endoplasmic reticulum] + 5.4616e-08 prot_Q86VD9 [extracellular] => H+ [endoplasmic reticulum] + LacCer pool [endoplasmic reticulum] + UDP [endoplasmic reticulum]
   Genes: PIGZ

135. (No12) (HMR_0765No12)
   pmet_HMR_0765 [endoplasmic reticulum] + 7.716e-05 prot_O60513 [extracellular] => H+ [endoplasmic reticulum] + LacCer pool [endoplasmic reticulum] + UDP [endoplasmic reticulum]
   Genes: B4GALT4

136. (No13) (HMR_0765No13)
   0.024172 prot_P46977 [extracellular] + pmet_HMR_0765 [endoplasmic reticulum] => H+ [endoplasmic reticulum] + LacCer pool [endoplasmic reticulum] + UDP [endoplasmic reticulum]
   Genes: STT3A

137. (No14) (HMR_0765No14)
   pmet_HMR_0765 [endoplasmic reticulum] + 5.4616e-08 prot_Q9NYU2 [extracellular] => H+ [endoplasmic reticulum] + LacCer pool [endoplasmic reticulum] + UDP [endoplasmic reticulum]
   Genes: UGGT1

138. (No15) (HMR_0765No15)
   pmet_HMR_0765 [endoplasmic reticulum] + 5.4616e-08 prot_Q9H3S5 [extracellular] => H+ [endoplasmic reticulum] + LacCer pool [endoplasmic reticulum] + UDP [endoplasmic reticulum]
   Genes: PIGM

139. (No16) (HMR_0765No16)
   pmet_HMR_0765 [endoplasmic reticulum] + 0.00011201 prot_O15294 [extracellular] => H+ [endoplasmic reticulum] + LacCer pool [endoplasmic reticulum] + UDP [endoplasmic reticulum]
   Genes: OGT

140. (No17) (HMR_0765No17)
   5.4616e-08 prot_O43286 [extracellular] + pmet_HMR_0765 [endoplasmic reticulum] => H+ [endoplasmic reticulum] + LacCer pool [endoplasmic reticulum] + UDP [endoplasmic reticulum]
   Genes: B4GALT5

141. (No18) (HMR_0765No18)
   5.4616e-08 prot_O60512 [extracellular] + pmet_HMR_0765 [endoplasmic reticulum] => H+ [endoplasmic reticulum] + LacCer pool [endoplasmic reticulum] + UDP [endoplasmic reticulum]
   Genes: B4GALT3

142. (No19) (HMR_0765No19)
   pmet_HMR_0765 [endoplasmic reticulum] + 5.4616e-08 prot_Q8NCR0 [extracellular] => H+ [endoplasmic reticulum] + LacCer pool [endoplasmic reticulum] + UDP [endoplasmic reticulum]
   Genes: B3GALNT2

143. (No20) (HMR_0765No20)
   pmet_HMR_0765 [endoplasmic reticulum] + 0.0076523 prot_Q8NBL1 [extracellular] => H+ [endoplasmic reticulum] + LacCer pool [endoplasmic reticulum] + UDP [endoplasmic reticulum]
   Genes: POGLUT1

144. (No21) (HMR_0765No21)
   0.024172 prot_Q8TCJ2 [extracellular] + pmet_HMR_0765 [endoplasmic reticulum] => H+ [endoplasmic reticulum] + LacCer pool [endoplasmic reticulum] + UDP [endoplasmic reticulum]
   Genes: STT3B

145. (No22) (HMR_0765No22)
   pmet_HMR_0765 [endoplasmic reticulum] + 1.3774e-06 prot_Q3V5L5 [extracellular] => H+ [endoplasmic reticulum] + LacCer pool [endoplasmic reticulum] + UDP [endoplasmic reticulum]
   Genes: MGAT5B

146. (No23) (HMR_0765No23)
   pmet_HMR_0765 [endoplasmic reticulum] + 0.0015694 prot_Q9NY97 [extracellular] => H+ [endoplasmic reticulum] + LacCer pool [endoplasmic reticulum] + UDP [endoplasmic reticulum]
   Genes: B3GNT2

147. (No24) (HMR_0765No24)
   pmet_HMR_0765 [endoplasmic reticulum] + 5.4616e-08 prot_Q6P4F1 [extracellular] => H+ [endoplasmic reticulum] + LacCer pool [endoplasmic reticulum] + UDP [endoplasmic reticulum]
   Genes: POFUT3

148. (No25) (HMR_0765No25)
   pmet_HMR_0765 [endoplasmic reticulum] + 5.4616e-08 prot_Q67FW5 [extracellular] => H+ [endoplasmic reticulum] + LacCer pool [endoplasmic reticulum] + UDP [endoplasmic reticulum]
   Genes: QTGAL

149. (No26) (HMR_0765No26)
   pmet_HMR_0765 [endoplasmic reticulum] + 0.0015694 prot_Q9C0J1 [extracellular] => H+ [endoplasmic reticulum] + LacCer pool [endoplasmic reticulum] + UDP [endoplasmic reticulum]
   Genes: B3GNT4

150. (No27) (HMR_0765No27)
   pmet_HMR_0765 [endoplasmic reticulum] + 5.4616e-08 prot_Q9BYG0 [extracellular] => H+ [endoplasmic reticulum] + LacCer pool [endoplasmic reticulum] + UDP [endoplasmic reticulum]
   Genes: B3GNT5

151. (No28) (HMR_0765No28)
   pmet_HMR_0765 [endoplasmic reticulum] + 5.4616e-08 prot_Q76KP1 [extracellular] => H+ [endoplasmic reticulum] + LacCer pool [endoplasmic reticulum] + UDP [endoplasmic reticulum]
   Genes: B4GALNT4

152. (No29) (HMR_0765No29)
   pmet_HMR_0765 [endoplasmic reticulum] + 5.4616e-08 prot_Q9Y2C3 [extracellular] => H+ [endoplasmic reticulum] + LacCer pool [endoplasmic reticulum] + UDP [endoplasmic reticulum]
   Genes: B3GALT5

153. (No30) (HMR_0765No30)
   pmet_HMR_0765 [endoplasmic reticulum] + 5.4616e-08 prot_Q6Y288 [extracellular] => H+ [endoplasmic reticulum] + LacCer pool [endoplasmic reticulum] + UDP [endoplasmic reticulum]
   Genes: B3GLCT

154. (No31) (HMR_0765No31)
   pmet_HMR_0765 [endoplasmic reticulum] + 5.4616e-08 prot_P22083 [extracellular] => H+ [endoplasmic reticulum] + LacCer pool [endoplasmic reticulum] + UDP [endoplasmic reticulum]
   Genes: FUT4

155. (No32) (HMR_0765No32)
   pmet_HMR_0765 [endoplasmic reticulum] + 5.4616e-08 prot_Q495W5 [extracellular] => H+ [endoplasmic reticulum] + LacCer pool [endoplasmic reticulum] + UDP [endoplasmic reticulum]
   Genes: POFUT4

156. (No33) (HMR_0765No33)
   pmet_HMR_0765 [endoplasmic reticulum] + 5.4616e-08 prot_Q6UX72 [extracellular] => H+ [endoplasmic reticulum] + LacCer pool [endoplasmic reticulum] + UDP [endoplasmic reticulum]
   Genes: B3GNT9

157. N-Acylsphingosine Amidohydrolase (No1) (ASAH1No1)
   ceramide pool [lysosome] + H2O [lysosome] + 3.0466e-05 prot_Q13510 [extracellular] => sphingosine [lysosome] + R Total [lysosome]
   Genes: ASAH1

158. Beta-1, 4 N-Acetylgalactosaminyltransferase (No1) (GALGT1No1)
   UDP-N-acetyl-D-galactosamine [Golgi apparatus] + Galactosyl Glucosyl Ceramide [Golgi apparatus] + 3.0418e-08 prot_Q00973 [extracellular] => GA2 [Golgi apparatus] + H+ [Golgi apparatus] + UDP [Golgi apparatus]
   Genes: B4GALNT1

159. Alkaline Ceramidase 1 (Acer1) Or Alkaline Ceramidase 3 (Acer3) (No1) (ACER11rNo1)
   ceramide pool [endoplasmic reticulum] + H2O [endoplasmic reticulum] + 1.6614e-07 prot_Q9NUN7 [extracellular] => sphingosine [endoplasmic reticulum] + R Total [endoplasmic reticulum]
   Genes: ACER3

160. Alkaline Ceramidase 2 (Acer2) Or Alkaline Ceramidase 3 (Acer3) (No1) (ACER22gNo1)
   H2O [Golgi apparatus] + dihydroceramide pool [Golgi apparatus] + 1.6614e-07 prot_Q9NUN7 [extracellular] => R Total [Golgi apparatus] + sphinganine [Golgi apparatus]
   Genes: ACER3

161. Beta-Galactosidase, Lysosomal (arm) (arm_BGAL1l)
   H2O + Ganglioside Gm1 => pmet_BGAL1l  (lysosome)
   Genes: CTSA or GALNS or GLB1 or GM2A or PSAP or NEU1

162. Beta-Galactosidase, Lysosomal (No1) (BGAL1lNo1)
   1.5632e-07 prot_P10619 [extracellular] + pmet_BGAL1l [lysosome] => galactose [lysosome] + N-Acetyl-Beta-D-Galactosaminyl-(1->4)-[Alpha-N-Acetylneuraminosyl-(2->3)]-Beta-D-Galactosyl-Beta-D-Glucosyl-(1<->1)-Ceramide Anion [lysosome]
   Genes: CTSA

163. Hexosaminidase A, Lysosomal (No1) (HEXA1lNo1)
   H2O [lysosome] + N-Acetyl-Beta-D-Galactosaminyl-(1->4)-[Alpha-N-Acetylneuraminosyl-(2->3)]-Beta-D-Galactosyl-Beta-D-Glucosyl-(1<->1)-Ceramide Anion [lysosome] + 2.0032e-07 prot_P07686 [extracellular] + 2.0032e-07 prot_P06865 [extracellular] + 2.0032e-07 prot_P17900 [extracellular] => GM3 [lysosome] + N-acetylgalactosamine [lysosome]
   Genes: HEXB and GM2A and HEXA

164. Sialidase, Lysosomal (Neu1) (No1) (NEU11lNo1)
   GM3 [lysosome] + H2O [lysosome] + 1.5632e-07 prot_P16278 [extracellular] + 1.5632e-07 prot_P10619 [extracellular] + 1.5632e-07 prot_Q99519 [extracellular] + 1.5632e-07 prot_P34059 [extracellular] => N-acetylneuraminate [lysosome] + Galactosyl Glucosyl Ceramide [lysosome]
   Genes: CTSA and GALNS and GLB1 and NEU1

165. Beta-Galactosidase, Lysosomal (No2) (BGAL1lNo2)
   5.1824e-05 prot_P34059 [extracellular] + pmet_BGAL1l [lysosome] => galactose [lysosome] + N-Acetyl-Beta-D-Galactosaminyl-(1->4)-[Alpha-N-Acetylneuraminosyl-(2->3)]-Beta-D-Galactosyl-Beta-D-Glucosyl-(1<->1)-Ceramide Anion [lysosome]
   Genes: GALNS

166. Beta-Galactosidase, Lysosomal (No3) (BGAL1lNo3)
   1.9069e-06 prot_P16278 [extracellular] + pmet_BGAL1l [lysosome] => galactose [lysosome] + N-Acetyl-Beta-D-Galactosaminyl-(1->4)-[Alpha-N-Acetylneuraminosyl-(2->3)]-Beta-D-Galactosyl-Beta-D-Glucosyl-(1<->1)-Ceramide Anion [lysosome]
   Genes: GLB1

167. Beta-Galactosidase, Lysosomal (No4) (BGAL1lNo4)
   pmet_BGAL1l [lysosome] + 1.5632e-07 prot_P17900 [extracellular] => galactose [lysosome] + N-Acetyl-Beta-D-Galactosaminyl-(1->4)-[Alpha-N-Acetylneuraminosyl-(2->3)]-Beta-D-Galactosyl-Beta-D-Glucosyl-(1<->1)-Ceramide Anion [lysosome]
   Genes: GM2A

168. Beta-Galactosidase, Lysosomal (No5) (BGAL1lNo5)
   pmet_BGAL1l [lysosome] + 1.5632e-07 prot_P07602 [extracellular] => galactose [lysosome] + N-Acetyl-Beta-D-Galactosaminyl-(1->4)-[Alpha-N-Acetylneuraminosyl-(2->3)]-Beta-D-Galactosyl-Beta-D-Glucosyl-(1<->1)-Ceramide Anion [lysosome]
   Genes: PSAP

169. Beta-Galactosidase, Lysosomal (No6) (BGAL1lNo6)
   1.2077e-05 prot_Q99519 [extracellular] + pmet_BGAL1l [lysosome] => galactose [lysosome] + N-Acetyl-Beta-D-Galactosaminyl-(1->4)-[Alpha-N-Acetylneuraminosyl-(2->3)]-Beta-D-Galactosyl-Beta-D-Glucosyl-(1<->1)-Ceramide Anion [lysosome]
   Genes: NEU1

170. Beta-Galactosidase, Lysosomal (arm) (arm_BGAL2l)
   H2O + GA1 => pmet_BGAL2l  (lysosome)
   Genes: CTSA or GALNS or GLB1 or GM2A or PSAP or NEU1

171. Beta-Galactosidase, Lysosomal (No1) (BGAL2lNo1)
   1.5632e-07 prot_P10619 [extracellular] + pmet_BGAL2l [lysosome] => galactose [lysosome] + GA2 [lysosome]
   Genes: CTSA

172. Hexosaminidase A;Lysosomal Or Hexosaminidase B;Lysosomal (arm) (arm_HEXAHBl)
   H2O + GA2 => pmet_HEXAHBl  (lysosome)
   Genes: (HEXB and GM2A and HEXA) or (HEXB and GM2A)

173. Hexosaminidase A;Lysosomal Or Hexosaminidase B;Lysosomal (No1) (HEXAHBlNo1)
   2.0032e-07 prot_P07686 [extracellular] + 2.0032e-07 prot_P06865 [extracellular] + 2.0032e-07 prot_P17900 [extracellular] + pmet_HEXAHBl [lysosome] => N-acetylgalactosamine [lysosome] + Galactosyl Glucosyl Ceramide [lysosome]
   Genes: HEXB and GM2A and HEXA

174. Hexosaminidase A;Lysosomal Or Hexosaminidase B;Lysosomal (No2) (HEXAHBlNo2)
   2.0032e-07 prot_P07686 [extracellular] + 2.0032e-07 prot_P17900 [extracellular] + pmet_HEXAHBl [lysosome] => N-acetylgalactosamine [lysosome] + Galactosyl Glucosyl Ceramide [lysosome]
   Genes: HEXB and GM2A

175. Beta-Galactosidase, Lysosomal (No2) (BGAL2lNo2)
   5.1824e-05 prot_P34059 [extracellular] + pmet_BGAL2l [lysosome] => galactose [lysosome] + GA2 [lysosome]
   Genes: GALNS

176. Beta-Galactosidase, Lysosomal (No3) (BGAL2lNo3)
   1.9069e-06 prot_P16278 [extracellular] + pmet_BGAL2l [lysosome] => galactose [lysosome] + GA2 [lysosome]
   Genes: GLB1

177. Beta-Galactosidase, Lysosomal (No4) (BGAL2lNo4)
   1.5632e-07 prot_P17900 [extracellular] + pmet_BGAL2l [lysosome] => galactose [lysosome] + GA2 [lysosome]
   Genes: GM2A

178. Beta-Galactosidase, Lysosomal (No5) (BGAL2lNo5)
   1.5632e-07 prot_P07602 [extracellular] + pmet_BGAL2l [lysosome] => galactose [lysosome] + GA2 [lysosome]
   Genes: PSAP

179. Beta-Galactosidase, Lysosomal (No6) (BGAL2lNo6)
   1.2077e-05 prot_Q99519 [extracellular] + pmet_BGAL2l [lysosome] => galactose [lysosome] + GA2 [lysosome]
   Genes: NEU1

180. Beta-Galactosidase, Lysosomal (No1) (BGAL3lNo1)
   H2O [lysosome] + GD1b [lysosome] + 1.9069e-06 prot_P16278 [extracellular] => galactose [lysosome] + GD2 [lysosome]
   Genes: GLB1

181. Hexosaminidase A, Lysosomal (No1) (HEXA2lNo1)
   H2O [lysosome] + GD2 [lysosome] + 2.0032e-07 prot_P07686 [extracellular] + 2.0032e-07 prot_P06865 [extracellular] => N-acetylgalactosamine [lysosome] + GD3 [lysosome]
   Genes: HEXB and HEXA

182. Alpha-Galactosidase, Lysosomal (No1) (GLA2lNo1)
   globotriaosylceramide [lysosome] + H2O [lysosome] + 2.7778e-11 prot_P06280 [extracellular] + 2.7778e-11 prot_P07602 [extracellular] => galactose [lysosome] + Galactosyl Glucosyl Ceramide [lysosome]
   Genes: GLA and PSAP

183. Sialidase, Plasma Membrane (Neu3) (No1) (NEU32eNo1)
   H2O + GD1a + 1.2077e-05 prot_Q9UQ49 => N-acetylneuraminate + Ganglioside Gm1  (extracellular)
   Genes: NEU3

184. Sialidase, Plasma Membrane (Neu3) (No1) (NEU35eNo1)
   H2O + GD3 + 1.2077e-05 prot_Q9UQ49 => N-acetylneuraminate + GM3  (extracellular)
   Genes: NEU3

185. Sialidase, Plasma Membrane (Neu3) (No1) (NEU31eNo1)
   H2O + GM3 + 1.2077e-05 prot_Q9UQ49 => N-acetylneuraminate + Galactosyl Glucosyl Ceramide  (extracellular)
   Genes: NEU3

186. Beta-Galactosidase, Plasma Membrane (No1) (BGAL1eNo1)
   H2O + Galactosyl Glucosyl Ceramide + 1.9069e-06 prot_P16278 => galactose + glucosylceramide pool  (extracellular)
   Genes: GLB1

187. (arm) (arm_HMR_0766)
   galactose + glucosylceramide pool => pmet_HMR_0766  (extracellular)
   Genes: GLB1L or GLB1

188. (No1) (HMR_0766No1)
   pmet_HMR_0766 + 6.2704e-07 prot_Q6UWU2 => H2O + LacCer pool  (extracellular)
   Genes: GLB1L

189. (No2) (HMR_0766No2)
   1.9069e-06 prot_P16278 + pmet_HMR_0766 => H2O + LacCer pool  (extracellular)
   Genes: GLB1

190. Beta-Glucosidase, Plasma Membrane (Gba2) (No1) (GBA2eNo1)
   glucosylceramide pool + H2O + 7.9365e-06 prot_Q9HCG7 => glucose + ceramide pool  (extracellular)
   Genes: GBA2

191. Sphingomyelin Synthase 2 (No1) (SMS21eNo1)
   PC-LD pool + ceramide pool + 0.00017921 prot_Q8NHU3 => 1,2-diacylglycerol-LD-TAG pool + SM pool  (extracellular)
   Genes: SGMS2

192. Sialidase, Plasma Membrane (Neu3) (No1) (NEU36eNo1)
   GQ1b + H2O + 1.2077e-05 prot_Q9UQ49 => N-acetylneuraminate + GT1b  (extracellular)
   Genes: NEU3

193. Sialidase, Plasma Membrane (Neu3) (No1) (NEU34eNo1)
   H2O + GT1b + 1.2077e-05 prot_Q9UQ49 => N-acetylneuraminate + GD1b  (extracellular)
   Genes: NEU3

194. Sialidase, Plasma Membrane (Neu3) (No1) (NEU33eNo1)
   H2O + GD1b + 1.2077e-05 prot_Q9UQ49 => N-acetylneuraminate + Ganglioside Gm1  (extracellular)
   Genes: NEU3

195. Sialidase, Plasma Membrane (Neu3) (No1) (NEU37eNo1)
   H2O + GD2 + 1.2077e-05 prot_Q9UQ49 => N-acetylneuraminate + N-Acetyl-Beta-D-Galactosaminyl-(1->4)-[Alpha-N-Acetylneuraminosyl-(2->3)]-Beta-D-Galactosyl-Beta-D-Glucosyl-(1<->1)-Ceramide Anion  (extracellular)
   Genes: NEU3

196. Hexosaminidase A, Plasma Membrane (No1) (HEXA3eNo1)
   H2O + N-Acetyl-Beta-D-Galactosaminyl-(1->4)-[Alpha-N-Acetylneuraminosyl-(2->3)]-Beta-D-Galactosyl-Beta-D-Glucosyl-(1<->1)-Ceramide Anion + 2.0032e-07 prot_P07686 + 2.0032e-07 prot_P06865 + 2.0032e-07 prot_P17900 => N-acetylgalactosamine + GM3  (extracellular)
   Genes: HEXB and GM2A and HEXA

197. Sialidase, Plasma Membrane (Neu3) (No1) (NEU39eNo1)
   H2O + GM1b + 1.2077e-05 prot_Q9UQ49 => N-acetylneuraminate + GA1  (extracellular)
   Genes: NEU3